Butanoate metabolism in an organism or community that the file does not name
Subsystem of SRR9222363.asm1 (Gibbons-Lab/2021_microbiome_course_data), a genome-scale metabolic model of an organism or community that the file does not name. It holds 16 reactions and 13 genes.
The model file names no subsystems; reactions are grouped by the subsystem or pathway that their identifiers have in BiGG, VMH, KEGG or MetaCyc, so a group may be only a fragment of its pathway.

reaction | equation | compartment | EC | gene rule | PMID
AAAN | Acetaldehyde + Acetyl-CoA + H+ + NADH <-> S-acetoin + CoA + NAD+ | cytosol | - | k141_144_230 and k141_144_233 | -
ALCD4y: Alcohol dehydrogenase (butanol) NADP depnedent | Butanol + NADP+ -> Butanal + H+ + NADPH | cytosol | 1.1.1.-, 1.1.1.1, 1.1.1.188, 1.1.1.2, 1.1.1.21 | k141_144_241 | -
BTS: Butanol synthase | Butanal + H+ + NADH <-> 1-Butanol + NAD+ | cytosol | 1.1.1.- | k141_144_241 or k141_24_25 or k141_49_52 or k141_80_312 | -
BTS_nadph: Butanol synthase (NADPH) | Butanal + H+ + NADPH -> 1-Butanol + NADP+ | cytosol | 1.1.1.-, 1.1.1.1, 1.1.1.188, 1.1.1.2, 1.1.1.21 | k141_144_241 | -
BDH: 3-HYDROXYBUTYRATE-DEHYDROGENASE-RXN | (R)-3-Hydroxybutanoate + NAD+ <-> Acetoacetate + H+ + NADH | cytosol | 1.1.1.30 | k141_80_312 or k141_8_149 | -
BTDD_RR: R R  butanediol dehydrogenase | R R 2 3 Butanediol + NAD+ <-> R Acetoin + H+ + NADH | cytosol | 1.1.1.4 | k141_173_9 or k141_8_149 | -
ACTD: Acetoin dehydrogenase | R Acetoin + NAD+ -> Diacetyl + H+ + NADH | cytosol | 1.1.1.303 | k141_173_7 or k141_8_149 | -
ACTD_1 | Diacetyl + NADH + H+ -> R Acetoin + NAD+ | cytosol | - | k141_89_114 | -
ACTDa: Acetoin dehydrogenase | R Acetoin + NADP+ -> Diacetyl + H+ + NADPH | cytosol | - | k141_8_149 | -
SAOR | Diacetyl + NADH + H+ -> S-acetoin + NAD+ | cytosol | - | k141_89_114 | -
BUTKr: Butyrate kinase | ATP + Butyrate (n-C4:0) <-> ADP + Butanoyl phosphate | cytosol | 2.7.2.7 | - | -
PBUTT: Phosphate butyryltransferase | Butanoyl-CoA + Phosphate <-> Butanoyl phosphate + CoA | cytosol | 2.3.1.19 | k141_139_85 | -
HCO3E: HCO3 equilibration reaction | CO2 + H2O <-> H+ + Bicarbonate | cytosol | 4.2.1.1 | k141_84_107 (can also be spontaneous) | -
T2ECR | Crotonoyl-CoA + H+ + NADPH -> Butanoyl-CoA + NADP+ | cytosol | - | k141_173_57 | -
BNOCA | Butanoyl-CoA + H+ + NADPH -> Butanal + CoA + NADP+ | cytosol | - | k141_144_241 | -
BTCOARx: Butyryl-coA reductase (NADH) | Butanoyl-CoA + H+ + NADH -> Butanal + CoA + NAD+ | cytosol | 1.2.1.10, 1.2.1.57, 1.2.1.87 | k141_144_241 | -

Genes: k141_144_230, k141_144_233, k141_173_7, k141_8_149, k141_89_114, k141_144_241, k141_80_312, k141_173_9, k141_24_25, k141_49_52, k141_84_107, k141_139_85, k141_173_57